Phenylalanine metabolism - Streptococcus agalactiae 138P
KEGG pathway sagp00360
Organism: Streptococcus agalactiae 138P (Prokaryotes > Bacteria > Bacilli > Streptococcus)
Derived from the reference map by orthology, which does not show that the pathway is active here.
Class: Metabolism > Amino acid metabolism

Reactions
- (3S)-3-Hydroxyadipyl-CoA => 3-Oxoadipyl-CoA. (3S)-3-Hydroxyadipyl-CoA + NAD+ <=> 3-Oxoadipyl-CoA + NADH + H+ (R06941, EC 1.1.1.157, 1.1.1.35). Catalysed by 3-hydroxyacyl-CoA dehydrogenase: V193_07475.
- 2-Phenylacetamide => Phenylacetic acid. 2-Phenylacetamide + H2O <=> Phenylacetic acid + Ammonia (R02540, EC 3.5.1.4). Catalysed by amidase: V193_06590.
